Beta oxidation of di-unsaturated fatty acids (n-6) (mitochondrial) in Homo sapiens
Subsystem of MDMAMB_231 (SysBioChalmers/EnzymeConstrained_humanModels), a genome-scale metabolic model of Homo sapiens. It holds 19 reactions and 15 genes.

1. HMR_3275, EC 1.3.8.7, 1.3.8.8, 1.3.8.9, 1.3.99.-
   FAD + linoleoyl-CoA → FADH2 + trans,cis,cis-2,9,12-octadecatrienoyl-CoA  (mitochondria)
   Genes: ACADVL or ACADM or ACAD9
   Evidence: PMID 8973539, 10407780, 11356167

2. HMR_3277, EC 4.2.1.17
   H2O + trans,cis,cis-2,9,12-octadecatrienoyl-CoA → (3S)-3-hydroxylinoleoyl-CoA  (mitochondria)
   Genes: HADHA and EHHADH and ECHS1
   Evidence: PMID 9920399, 10407780, 7923814, 9568246

3. HMR_3278, EC 1.1.1.35, 1.1.1.211
   (3S)-3-hydroxylinoleoyl-CoA + NAD+ → 3-oxolinoleoyl-CoA + H+ + NADH  (mitochondria)
   Genes: HSD17B10 and HADHA and HADH
   Evidence: PMID 7846063

4. HMR_3279, EC 2.3.1.16, 1.1.1.211
   3-oxolinoleoyl-CoA + CoA → acetyl-CoA + cis,cis-palmito-7,10-dienoyl-CoA  (mitochondria)
   Genes: HADHA and HADHB and ACAA2
   Evidence: PMID 10407780, 9920399, 7923814, 9568246

5. HMR_3280, EC 1.3.8.7, 1.3.8.8, 1.3.8.9, 1.3.99.-
   cis,cis-palmito-7,10-dienoyl-CoA + FAD → FADH2 + trans,cis,cis-2,7,10-hexadecatrienoyl-CoA  (mitochondria)
   Genes: ACADVL or ACADM or ACAD9
   Evidence: PMID 8973539, 10407780, 11356167

6. HMR_3281, EC 4.2.1.17
   H2O + trans,cis,cis-2,7,10-hexadecatrienoyl-CoA → (3S)-3-hydroxy-cis,cis-palmito-7,10-dienoyl-CoA  (mitochondria)
   Genes: HADHA and EHHADH and ECHS1
   Evidence: PMID 9920399, 9568246, 7923814, 10407780, 7775433

7. HMR_3282, EC 1.1.1.35, 1.1.1.211
   (3S)-3-hydroxy-cis,cis-palmito-7,10-dienoyl-CoA + NAD+ → 3-oxo-cis,cis-7,10-hexadecadienoyl-CoA + H+ + NADH  (mitochondria)
   Genes: HSD17B10 and HADHA and HADH
   Evidence: PMID 10407780, 7775433

8. HMR_3283, EC 2.3.1.16, 1.1.1.211
   3-oxo-cis,cis-7,10-hexadecadienoyl-CoA + CoA → acetyl-CoA + cis,cis-myristo-5,8-dienoyl-CoA  (mitochondria)
   Genes: HADHA and HADHB and ACAA2
   Evidence: PMID 10407780, 9568246, 7923814, 9920399, 7775433

9. HMR_3284, EC 1.3.8.7, 1.3.8.8, 1.3.8.9, 1.3.99.-
   cis,cis-myristo-5,8-dienoyl-CoA + FAD → FADH2 + trans-2-cis,cis-5,8-tetradecatrienoyl-CoA  (mitochondria)
   Genes: ACADVL or ACADM or ACAD9
   Evidence: PMID 8973539, 10407780, 11356167

10. HMR_3285, EC 4.2.1.17
   H2O + trans-2-cis,cis-5,8-tetradecatrienoyl-CoA → 3(S)-hydroxy-(5Z,8Z)-tetradecadienoyl-CoA  (mitochondria)
   Genes: HADHA and EHHADH and ECHS1

11. HMR_3286, EC 1.1.1.35, 1.1.1.211
   3(S)-hydroxy-(5Z,8Z)-tetradecadienoyl-CoA + NAD+ → 3-oxo-cis,cis-5,8-tetradecadienoyl-CoA + H+ + NADH  (mitochondria)
   Genes: HSD17B10 and HADHA and HADH

12. HMR_3287, EC 2.3.1.16, 1.1.1.211
   3-oxo-cis,cis-5,8-tetradecadienoyl-CoA + CoA → acetyl-CoA + cis,cis-3,6-dodecadienoyl-CoA  (mitochondria)
   Genes: HADHA and HADHB and ACAA2

13. HMR_3288, EC 5.3.3.8, 5.3.3.-
   cis,cis-3,6-dodecadienoyl-CoA → trans,cis-lauro-2,6-dienoyl-CoA  (mitochondria)
   Genes: ECH1 or EHHADH or ECI1 or ECI2
   Evidence: PMID 10407780

14. HMR_3290, EC 4.2.1.17
   H2O + trans,cis-lauro-2,6-dienoyl-CoA → (3S)-3-hydroxydodec-cis-6-enoyl-CoA  (mitochondria)
   Genes: HADHA and EHHADH and ECHS1
   Evidence: PMID 9920399, 10407780, 7923814, 9568246

15. HMR_3292, EC 1.1.1.35, 1.1.1.211
   (3S)-3-hydroxydodec-cis-6-enoyl-CoA + NAD+ → 3-oxolaur-6-cis-enoyl-CoA + H+ + NADH  (mitochondria)
   Genes: HSD17B10 and HADHA and HADH

16. HMR_3293, EC 2.3.1.16, 1.1.1.211
   3-oxolaur-6-cis-enoyl-CoA + CoA → 4-cis-decenoyl-CoA + acetyl-CoA  (mitochondria)
   Genes: HADHA and HADHB and ACAA2
   Evidence: PMID 7923814, 9920399, 10407780, 9568246

17. HMR_3294, EC 1.3.8.7, 1.3.8.8, 1.3.8.9, 1.3.99.-
   4-cis-decenoyl-CoA + FAD → 2-trans-4-cis-decadienoyl-CoA + FADH2  (mitochondria)
   Genes: ACADVL or ACADM or ACAD9
   Evidence: PMID 8973539, 10407780, 11356167

18. 2, 4-Dienoyl Coenzyme A Reductase (NADPH) (HMR_3296), EC 1.3.1.34
   2-trans-4-cis-decadienoyl-CoA + H+ + NADH → NAD+ + trans-3-decenoyl-CoA  (mitochondria)
   Genes: DECR1 or DECR2
   Evidence: PMID 7775433, 11356164

19. HMR_3298, EC 5.3.3.8
   (2E)-decenoyl-CoA ⇌ trans-3-decenoyl-CoA  (mitochondria)
   Genes: ECI1 or ECI2
   Evidence: PMID 11356164, 7775433

Genes: ACADVL, ACADM, ACAD9, HADHA, EHHADH, ECHS1, HSD17B10, HADH, HADHB, ACAA2, ECH1, ECI1, ECI2, DECR1, DECR2